One subsystem of AGORA 1.03 Campylobacter jejuni jejuni 81-176, a genome-scale metabolic model of Campylobacter jejuni jejuni 81-176: 16 reactions and 11 genes.

reaction | equation | compartment | EC | gene rule | PMID
Methyltransferase | 5 Methyltetrahydropteroyltri L glutamate + S-Adenosyl-L-homocysteine + proton ⇌ S-Adenosyl-L-methionine + Tetrahydropteroyltri L glutamate | cytosol | - | 6666666.58933.peg.1211 | -
O-Acetyl-L-homoserine acetate-lyase | O-Acetyl-L-homoserine + Reduced thioredoxin + thiosulfate(2-) ⇌ acetate + proton + L-homocysteine + Sulfite + Oxidized thioredoxin | cytosol | - | 354242.17.peg.1785 and 354242.17.peg.1786 | -
cysteine synthase (Thiosulfate) | O-Acetyl-L-serine + Reduced thioredoxin + thiosulfate(2-) ⇌ acetate + L-cysteine + proton + Sulfite + Oxidized thioredoxin | cytosol | - | 354242.17.peg.936 | -
Cysteine Desulfhydrase | L-cysteine + Water → Hydrogen sulfide + Ammonium + pyruvate | cytosol | 4.4.1.1, 4.4.1.28, 4.4.1.8 | 6666666.58933.peg.1382 | -
O-acetylhomoserine (thiol)-lyase | O-Acetyl-L-homoserine + Hydrogen sulfide → acetate + proton + L-homocysteine | cytosol | 2.5.1.49 | 354242.17.peg.1785 and 354242.17.peg.1786 | -
Cystathionine Beta-Synthase | L-homocysteine + L-serine → L-cystathionine + Water | cytosol | 4.2.1.22 | - | -
Cystathionine G-Lyase | L-cystathionine + Water → 2-Oxobutanoate + L-cysteine + Ammonium | cytosol | 4.4.1.1 | - | -
cystathionine b-lyase | L-cystathionine + Water → L-homocysteine + Ammonium + pyruvate | cytosol | 4.4.1.8 | 6666666.58933.peg.1382 | -
5 methyltetrahydropteroyltriglutamate homocysteine S methyltransferase | 5 Methyltetrahydropteroyltri L glutamate + L-homocysteine → L-methionine + Tetrahydropteroyltri L glutamate | cytosol | - | 6666666.58933.peg.1211 | -
Methionine Adenosyltransferase | ATP + Water + L-methionine → S-Adenosyl-L-methionine + hydrogenphosphate + Diphosphate | cytosol | 2.5.1.6 | 6666666.58933.peg.1109 | -
cysteine synthase | O-Acetyl-L-serine + Hydrogen sulfide → acetate + L-cysteine + proton | cytosol | 2.5.1.47, 2.5.1.65 | 354242.17.peg.936 | -
O-succinylhomoserine lyase (H2S), irreversible | Hydrogen sulfide + O-Succinyl-L-homoserine → proton + L-homocysteine + Succinate | cytosol | 2.5.1.-, 2.5.1.48 | 6666666.58933.peg.1703 | -
homoserine O-succinyltransferase | L-homoserine + Succinyl-CoA → Coenzyme A + O-Succinyl-L-homoserine | cytosol | 2.3.1.46 | 6666666.58933.peg.1702 | -
S-ribosylhomocysteine cleavage enzyme | S-Ribosyl-L-homocysteine → 4,5-dihydroxy-2,3-pentanedione + L-homocysteine | cytosol | 4.4.1.21 | 6666666.58933.peg.1208 | -
Serine acetyltransferase (EC 2.3.1.30) | Acetyl-CoA + L-serine → O-Acetyl-L-serine + Coenzyme A | cytosol | - | 6666666.58933.peg.786 | -
L-Serine Ammonia-Lyase Ec:4.3.1.17 | L-serine → Ammonium + pyruvate | cytosol | - | 6666666.58933.peg.1601 | -

Subsystem: Methionine and cysteine metabolism